reference_database_1000 (csiro/PLUM): Arachidonic acid metabolism
Organism: Pseudomonas aeruginosa PAO1
7 reactions.
The model file names no subsystems; reactions are grouped by the subsystem or pathway that their identifiers have in BiGG, VMH, KEGG or MetaCyc, so a group may be only a fragment of its pathway.

1. RE3040
   5(S),6(S)-epoxy-15(S)-hydroxy-7E,9E,11Z,13E-eicosatetraenoic acid anion; 5(S),6(S)-epoxy-15(S)-HETE + H2O -> Lipoxin A4(1-)  (peroxisome)

2. Arachidonate 12-Lipoxygenase
   2 5(S)-HETE + O2 -> 2 Leukotriene B4(1-)  (mitochondrion)

3. RE3044
   2 14,15-DiHETE + O2 -> 2 Lipoxin B4(1-)  (nucleus)

4. RE3525
   2 5(S)-HETE + O2 -> 2 Leukotriene B4(1-)  (nucleus)

5. RE3033
   15-Hydroperoxyeicosatetraenoic acid + O2 -> 5(S),6(S)-epoxy-15(S)-hydroxy-7E,9E,11Z,13E-eicosatetraenoic acid anion; 5(S),6(S)-epoxy-15(S)-HETE + Hydrogen peroxide  (endoplasmic reticulum)

6. RE1956
   5(S),6(S)-epoxy-15(R)-hydroxyeicosatetraenoate + H2O -> 15-epi-lipoxin B4  (cytosol)

7. RE3286
   Arachidonic acid + FADH2 + O2 -> 5,6-EET + FAD + H2O  (endoplasmic reticulum)